EMBL GEMs Selenomonas ruminantium AB3002: Central Metabolism
Organism: Selenomonas ruminantium AB3002
3 reactions and 9 genes.
The model file names no subsystems; reactions are grouped by the subsystem or pathway that their identifiers have in BiGG, VMH, KEGG or MetaCyc, so a group may be only a fragment of its pathway.

1. Fumarate reductase / succinate dehydrogenase (irreversible) (periplasmic, membrane potential dissipating) (FRD2rpp)
   Menaquinone 8 [cytosol] + Succinate [cytosol] + 2 H+ [periplasm] → Fumarate [cytosol] + 2 H+ [cytosol] + Menaquinol 8 [cytosol]
   Genes: WP_029542988.1 and WP_029542989.1 and WP_029542991.1

2. Isobutyryl-CoA mutase (IBTMr), EC 5.4.99.13
   Butanoyl-CoA ⇌ Isobutyryl-CoA  (cytosol)
   Genes: WP_029540664.1 and WP_029540665.1

3. 2-ketoglutarate ferredoxin oxidoreductase (OOR2r)
   2-Oxoglutarate + CoA + Ferredoxin (oxidized form 4:2) → CO2 + H+ + Succinyl-CoA + Ferredoxin (reduced form 4:2)  (cytosol)
   Genes: WP_029541141.1 and WP_029541142.1 and WP_029541143.1 and WP_029541144.1

Genes: WP_029542988.1, WP_029542989.1, WP_029542991.1, WP_029540664.1, WP_029540665.1, WP_029541141.1, WP_029541142.1, WP_029541143.1, WP_029541144.1